Pantothenate and CoA biosynthesis in Lactobacillus sp. HMSC078F07
Subsystem of Lactobacillus sp. HMSC078F07 (Tjmoutinho/Lactobacillus), a genome-scale metabolic model of Lactobacillus sp. HMSC078F07. It holds 10 reactions and 6 genes.
The model file names no subsystems; reactions are grouped by the subsystem or pathway that their identifiers have in BiGG, VMH, KEGG or MetaCyc, so a group may be only a fragment of its pathway.

reaction | equation | compartment | EC | gene rule | PMID
rxn06023_c: CoA:apo-[acyl-carrier-protein] pantetheinephosphotransferase | CoA + apo-ACP ⇌ Adenosine 3-5-bisphosphate + ACP | cytosol | 2.7.8.-, 2.7.8.7 | 1715181_._3_._peg_._2883 | -
rxn12510_c: ATP:pantothenate 4'-phosphotransferase | ATP + PAN ⇌ ADP + H+ + 4-phosphopantothenate | cytosol | 2.7.1.33 | 1715181_._3_._peg_._1035 or 1715181_._3_._peg_._1035 | -
rxn09177_c: (R)-4'-Phosphopantothenate:L-cysteine ligase | CTP + L-Cysteine + 4-phosphopantothenate → PPi + CMP + 2 H+ + (R)-4'-Phosphopantothenoyl-L-cysteine | cytosol | 6.3.2.5 | 1715181_._3_._peg_._2067 | -
rxn03047_c: ATP:pantothenate 4'-phosphotransferase | ATP + N-Pantothenoylcysteine ⇌ ADP + H+ + (R)-4'-Phosphopantothenoyl-L-cysteine | cytosol | 2.7.1.33 | 1715181_._3_._peg_._1035 | -
rxn02341_c: N-[(R)-4'-Phosphopantothenoyl]-L-cysteine carboxy-lyase | H+ + (R)-4'-Phosphopantothenoyl-L-cysteine → CO2 + Phosphopantetheine | cytosol | 4.1.1.36 | 1715181_._3_._peg_._2067 and 1715181_._3_._peg_._2067 | -
rxn02175_c: ATP:pantetheine-4'-phosphate adenylyltransferase | ATP + Phosphopantetheine ⇌ PPi + Dephospho-CoA | cytosol | 2.7.7.3 | 1715181_._3_._peg_._2339 | -
rxn00100_c: ATP:dephospho-CoA 3'-phosphotransferase | ATP + Dephospho-CoA → ADP + CoA + H+ | cytosol | 2.7.1.24 | 1715181_._3_._peg_._2155 | -
rxn02128_c: ATP:pantothenate 4'-phosphotransferase | ATP + Pantetheine ⇌ ADP + H+ + Phosphopantetheine | cytosol | 2.7.1.33, 2.7.1.34 | 1715181_._3_._peg_._1035 | -
rxn12512_c: (R)-4'-Phosphopantothenate:L-cysteine ligase | ATP + L-Cysteine + 4-phosphopantothenate → PPi + AMP + 2 H+ + (R)-4'-Phosphopantothenoyl-L-cysteine | cytosol | 6.3.2.5, 6.3.2.51 | 1715181_._3_._peg_._2067 | -
rxn00912_c: 5,10-Methylenetetrahydrofolate:3-methyl-2-oxobutanoate hydroxymethyltransferase | H2O + 3-Methyl-2-oxobutanoate + 5-10-Methylenetetrahydrofolate ⇌ Tetrahydrofolate + 2-Dehydropantoate | cytosol | 2.1.2.11 | 1715181_._3_._peg_._1076 | -